Tryptophan metabolism in Lactiplantibacillus plantarum WCFS1
Subsystem of model_Lplantarum (BioSystemsUM/merlinv4_paper), a genome-scale metabolic model of Lactiplantibacillus plantarum WCFS1. It holds 6 reactions and 4 genes.

- 4-(2-Aminophenyl)-2,4-dioxobutanoate <=> H2O + 4-Hydroxy-2-quinolinecarboxylic acid in the inside. 4-(2-Aminophenyl)-2,4-dioxobutanoate <=> 4-Hydroxy-2-quinolinecarboxylic acid + H2O (EC 2.6.1.7, 2.6.1.63), no gene assigned.
- 2-Amino-3-carboxymuconate semialdehyde <=> 2-Aminomuconate semialdehyde + CO2 in the inside. 2-Amino-3-carboxymuconate semialdehyde <=> 2-Aminomuconate semialdehyde + CO2 (EC 4.1.1.45), encoded by lp_3228.
- H2O + Xanthurenic acid <=> 4-(2-Amino-3-hydroxyphenyl)-2,4-dioxobutanoate in the inside. Xanthurenic acid + H2O <=> 4-(2-Amino-3-hydroxyphenyl)-2,4-dioxobutanoate (EC 2.6.1.7, 2.6.1.63), no gene assigned.
- NAD+ + 2-Oxoadipate + CoA <=> H+ + NADH + Glutaryl-CoA + CO2 in the inside. 2-Oxoadipate + CoA + NAD+ <=> Glutaryl-CoA + CO2 + NADH + H+ (EC 1.8.1.4, 1.2.4.2, 2.3.1.61), encoded by lp_2151.
- Oxygen + Anthranilate + FADH2 <=> H2O + FAD + 3-Hydroxyanthranilate in the inside. Anthranilate + FADH2 + Oxygen <=> 3-Hydroxyanthranilate + FAD + H2O (EC 1.14.14.8), encoded by lp_0070.
- 4 Oxygen + 2 3-Hydroxyanthranilate <=> 2 H+ + 2 Superoxide + Cinnavalininate + 2 Hydrogen peroxide in the inside. 2 3-Hydroxyanthranilate + 4 Oxygen <=> Cinnavalininate + 2 Superoxide + 2 Hydrogen peroxide + 2 H+ (EC 1.11.1.21, 1.11.1.6), encoded by lp_3578.

Genes: lp_3228, lp_2151, lp_3578, lp_0070